Propanoate metabolism in Streptococcus intermedius B196
Subsystem of KBase model GCF_000463355.1, a genome-scale metabolic model of Streptococcus intermedius B196. It holds 3 reactions and 4 genes.
The model file names no subsystems; reactions are grouped by the subsystem or pathway that their identifiers have in BiGG, VMH, KEGG or MetaCyc, so a group may be only a fragment of its pathway.

- CoA + 2-Oxobutyrate <=> Formate + Propionyl-CoA in the cytosol. propanoyl-CoA:formate C-propanoyltransferase (EC 2.3.1.-, 2.3.1.54), encoded by SIR_RS10990 and SIR_RS15250.
- Phosphate + Propionyl-CoA <=> CoA + Propionyl phosphate in the cytosol. propanoyl-CoA:phosphate propanoyltransferase (EC 2.3.1.-, 2.3.1.222, 2.3.1.8), encoded by SIR_RS12650.
- ATP + Propionate <=> ADP + Propionyl phosphate in the cytosol. ATP:propanoate phosphotransferase (EC 2.7.2.1, 2.7.2.15), encoded by SIR_RS18195.